Streptomycin biosynthesis in Candidatus Gastranaerophilales bacterium MH_37
Subsystem of 1906168.0 (lanl/friendlyNets), a genome-scale metabolic model of Candidatus Gastranaerophilales bacterium MH_37. It holds 5 reactions and 9 genes.
The model file names no subsystems; reactions are grouped by the subsystem or pathway that their identifiers have in BiGG, VMH, KEGG or MetaCyc, so a group may be only a fragment of its pathway.

- Glucose-1-phosphate + TTP => PPi + dTDPglucose in the cytosol. dTTP:alpha-D-glucose-1-phosphate thymidylyltransferase (EC 2.7.7.24), encoded by MCX4274236.1 or MCX4275921.1.
- dTDPglucose => H2O + dTDP-4-oxo-6-deoxy-D-glucose in the cytosol. dTDPglucose 4,6-hydro-lyase (EC 4.2.1.46), encoded by MCX4275922.1.
- dTDP-4-oxo-6-deoxy-D-glucose <=> dTDP-4-oxo-L-rhamnose in the cytosol. dTDP-4-dehydro-6-deoxy-D-glucose 3,5-epimerase (EC 5.1.3.13), encoded by MCX4275923.1.
- dTDP-rhamnose + NADP <=> NADPH + H+ + dTDP-4-oxo-L-rhamnose in the cytosol. dTDP-6-deoxy-L-mannose:NADP+ 4-oxidoreductase (EC 1.1.1.133), encoded by MCX4275927.1 or MCX4274514.1 or MCX4274216.1.
- ATP + D-Glucose => ADP + H+ + D-glucose-6-phosphate in the cytosol. ATP:D-glucose 6-phosphotransferase (EC 2.7.1.1, 2.7.1.2), encoded by MCX4274646.1 or MCX4274596.1.

Genes: MCX4275923.1, MCX4275922.1, MCX4274236.1, MCX4275921.1, MCX4274646.1, MCX4274596.1, MCX4275927.1, MCX4274514.1, MCX4274216.1